# Leucine Biosynthesis (SMP0395277)

Organism: Megamonas funiformis YIT 11815
Category: Metabolite Pathway / Metabolic
Propagated by homology from SMP0000831

## Summary
Leucine biosynthesis involves a five-step conversion process starting with the valine precursor 2-keto-isovalerate interacting with acetyl-CoA and water through a 2-isopropylmalate synthase resulting in Coenzyme A, hydrogen Ion and 2-isopropylmalic acid. The latter compound reacts with isopropylmalate isomerase which dehydrates the compound resulting in a Isopropylmaleate. This compound reacts with water through a isopropylmalate isomerase resulting in 3-isopropylmalate. This compound interacts with a NAD-driven D-malate / 3-isopropylmalate dehydrogenase results in 2-isopropyl-3-oxosuccinate. This compound interacts spontaneously with hydrogen resulting in the release of carbon dioxide and ketoleucine. Ketoleucine interacts in a reversible reaction with L-glutamic acid through a branched-chain amino-acid aminotransferase resulting in Oxoglutaric acid and L-leucine. L-leucine can then be exported outside the cytoplasm through a transporter: L-amino acid efflux transporter. In the final step, ketoleucine can be catalyzed to form L-leucine by branched-chain amino-acid aminotransferase (IlvE) and tyrosine aminotransferase (TryB). L-Glutamic acid can also be transformed into oxoglutaric acid by these two enzymes. Tyrosine aminotransferase can be suppressed by lecuine, and inhibited by 2-keto-isovarlerate and its end product, tyrosine. 2-ketoisocaproate can not be introduced if 2-keto-isovarlerate inhibit TyrB and IlvE is absent.